Glyoxylate and dicarboxylate metabolism in Pasteurella multocida
Subsystem of 747.973 (emmamglass/PATHGENN), a genome-scale metabolic model of Pasteurella multocida. It holds 10 reactions and 16 genes.
The model file names no subsystems; reactions are grouped by the subsystem or pathway that their identifiers have in BiGG, VMH, KEGG or MetaCyc, so a group may be only a fragment of its pathway.
Identifiers like pmp:Pmu_04710 are KEGG genes, often of other species, which seem to stand in for this genome's matching genes.

1. Formyltetrahydrofolate Hydrolase (rxn32194_c), EC 3.5.1.10
   10-Formyltetrahydrofolate + H2O ⇌ Tetrahydrofolate + Formate + H+  (cytosol)
   Genes: pdag:4362423_01068

2. Nad+ Oxidoreductase (rxn33328_c), EC 1.17.1.9, 1.2.1.2
   NAD + Formate → NADH + CO2  (cytosol)
   Genes: pdag:4362423_00886 or pmp:Pmu_04710 or tos:Theos_1375 or pdag:4362423_00885

3. Aminomethyltransferase (rxn19763_c), EC 1.4.4.2, 1.8.1.4, 2.1.2.10
   NAD + Glycine + Tetrahydrofolate ⇌ NADH + CO2 + NH3 + 5-10-Methylenetetrahydrofolate  (cytosol)
   Genes: msd:MYSTI_06963 or pdag:4362423_00573

4. 2-Keto-4-Hydroxyglutaric Aldolase (rxn18964_c), EC 4.1.3.16, 4.1.3.42
   4-Hydroxy-2-oxoglutarate ⇌ Pyruvate + Glyoxalate  (cytosol)
   Genes: pdag:4362423_00172

5. Glycolate dehydrogenase (NAD) (rxn34300_c), EC 1.1.1.26, 1.1.1.29, 1.1.99.14
   NAD + Glycolate ⇌ NADH + Glyoxalate + H+  (cytosol)
   Genes: pdag:4362423_00913

6. CAT (rxn31381_c), EC 1.11.1.21, 1.11.1.6
   2 H2O2 → 2 H2O + O2  (cytosol)
   Genes: pdag:4362423_01334

7. 1,2-Ethanediol:Nad+ Oxidoreductase (rxn01305_c), EC 1.1.1.77
   1,2-Ethanediol + NAD ⇌ Glycolaldehyde + NADH + H+  (cytosol)
   Genes: pdag:4362423_01526

8. Glycolaldehyde Dehydrogenase (rxn31785_c), EC 1.2.1.21
   H2O + NAD + Glycolaldehyde → NADH + 2 H+ + Glycolate  (cytosol)
   Genes: pdag:4362423_01527

9. (S)-2-Hydroxy-Acid Oxidase (rxn34231_c), EC 1.1.3.15
   O2 + Glycolate → H2O2 + Glyoxalate  (cytosol)
   Genes: bon:A361_04845 or dai:Desaci_0970 or taa:NMY3_00470

10. Phosphoglycolate Phosphatase, Glyoxysomal (rxn35247_c), EC 3.1.3.18
   2-Phosphoglycolate + H2O → Phosphate + Glycolate  (cytosol)
   Genes: pdag:4362423_01672